One subsystem of Path2Models BMID000000141871, a genome-scale metabolic model of Xenorhabdus bovienii (strain SS-2004): 25 reactions and 37 genes.
The model assigns no subsystems; reactions are grouped by the KEGG pathway of their KEGG reaction, so a group may be only a fragment of its pathway. Arrows are two-way because the pipeline did not curate directions.

- H(+) + oxalatosuccinate(3-) ⇌ CO(2) + 2-oxoglutarate in the intracellular. oxalosuccinate carboxy-lyase (2-oxoglutarate-forming) (EC 1.1.1.41, 1.1.1.42, 4.1.1.-), encoded by XBJ1_2828 or MetaCyc_GHLH_2814_MONOMER. KEGG R00268.
- 2 H(+) + 2-oxoglutarate + Thiamine diphosphate ⇌ CO(2) + 3-Carboxy-1-hydroxypropyl-ThPP in the intracellular. R00621 (EC 1.2.4.2), encoded by XBJ1_1057 or XBJ1_1056 or XBJ1_3453. KEGG R00621.
- [Dihydrolipoyllysine-residue succinyltransferase] S-succinyldihydrolipoyllysine + Thiamine diphosphate ⇌ 3-Carboxy-1-hydroxypropyl-ThPP + Enzyme N6-(lipoyl)lysine in the intracellular. R03316 (EC 1.2.4.2), encoded by XBJ1_1057 or XBJ1_1056 or XBJ1_3453. KEGG R03316.
- H(+) + [Dihydrolipoyllysine-residue acetyltransferase] S-acetyldihydrolipoyllysine + Thiamine diphosphate ⇌ 2-Hydroxyethyl-ThPP + Enzyme N6-(lipoyl)lysine in the intracellular. R03270 (EC 1.2.4.1), encoded by XBJ1_3455 or XBJ1_3453 or XBJ1_3454. KEGG R03270.
- H(+) + H(+) + pyruvate + Thiamine diphosphate ⇌ CO(2) + 2-Hydroxyethyl-ThPP in the intracellular. pyruvate:thiamin diphosphate acetaldehydetransferase (decarboxylating) (EC 1.2.4.1, 2.2.1.6, 4.1.1.1), encoded by XBJ1_3455 or XBJ1_3487 or XBJ1_3488 or XBJ1_4194 or XBJ1_4195 or XBJ1_3453 or XBJ1_3454 or MetaCyc_GHLH_3451_MONOMER. KEGG R00014.
- CO(2) + ADP + phosphoenolpyruvate ⇌ ATP + oxaloacetate in the intracellular. ATP:oxaloacetate carboxy-lyase (transphosphorylating;phosphoenolpyruvate-forming) (EC 4.1.1.49), encoded by XBJ1_0071 or XBJ1_4275 or MetaCyc_GHLH_70_MONOMER. KEGG R00341.
- H2O + acetyl-CoA(4-) + oxaloacetate ⇌ H(+) + CoA + citrate in the intracellular. acetyl-CoA:oxaloacetate C-acetyltransferase (thioester-hydrolysing) (EC 2.3.3.1, 2.3.3.3, 4.1.3.7), encoded by XBJ1_1062 or MetaCyc_GHLH_1061_MONOMER or MetaCyc_GHLH_1337_MONOMER. KEGG R00351.
- H2O + cis-aconitate(3-) ⇌ citrate in the intracellular. citrate hydro-lyase (cis-aconitate-forming) (EC 4.2.1.3, 4.2.1.4), encoded by XBJ1_2292 or XBJ1_3452 or MetaCyc_GHLH_2278_MONOMER or MetaCyc_GHLH_3448_MONOMER. KEGG R01325.
- CoA + citrate + ATP ⇌ acetyl-CoA(4-) + oxaloacetate + ADP + phosphate in the intracellular. acetyl-CoA:oxaloacetate C-acetyltransferase [(pro-S)-carboxymethyl-forming, ADP-phosphorylating] (EC 2.3.3.8, 4.1.3.6), encoded by XBJ1_1062. KEGG R00352.
- dihydrolipoylprotein + acetyl-CoA(4-) ⇌ CoA + [Dihydrolipoyllysine-residue acetyltransferase] S-acetyldihydrolipoyllysine in the intracellular. acetyl-CoA:enzyme N6-(dihydrolipoyl)lysine S-acetyltransferase (EC 2.3.1.12), encoded by XBJ1_3454 or XBJ1_3453 or XBJ1_3455. KEGG R02569.
- H(+) + CO(2) + reduced ferredoxin + acetyl-CoA(4-) ⇌ CoA + oxidized ferredoxin + pyruvate in the intracellular. pyruvate:ferredoxin 2-oxidoreductase (CoA-acetylating) (EC 1.2.7.-, 1.2.7.1), encoded by XBJ1_0821 or XBJ1_3453 or XBJ1_3454 or XBJ1_3455. KEGG R01196.
- 2 H(+) + CO(2) + 2 reduced ferredoxin + succinyl-CoA(5-) ⇌ CoA + 2 oxidized ferredoxin + 2-oxoglutarate in the intracellular. 2-oxoglutarate:ferredoxin oxidoreductase (decarboxylating) (EC 1.2.7.3), encoded by XBJ1_1056 or XBJ1_1057 or XBJ1_3453. KEGG R01197.
- NAD(+) + isocitrate(3-) ⇌ NADH(2-) + CO(2) + 2-oxoglutarate in the intracellular. Isocitrate:NAD+ oxidoreductase (decarboxylating) (EC 1.1.1.286, 1.1.1.41), encoded by XBJ1_2828. KEGG R00709.
- H(+) + oxaloacetate + GTP ⇌ CO(2) + GDP(2-) + phosphoenolpyruvate in the intracellular. GTP:oxaloacetate carboxy-lyase (adding GTP;phosphoenolpyruvate-forming) (EC 4.1.1.32), encoded by XBJ1_0071 or XBJ1_4275. KEGG R00431.
- H(+) + CO(2) + phosphoenolpyruvate + IDP ⇌ ITP(3-) + oxaloacetate in the intracellular. ITP:oxaloacetate carboxy-lyase (adding ITP; phosphoenolpyruvate-forming) (EC 4.1.1.32, 4.1.1.49), encoded by XBJ1_0071 or XBJ1_4275. KEGG R00726.
- H(+) + phosphate + IDP + succinyl-CoA(5-) ⇌ CoA + succinate(2-) + ITP(3-) in the intracellular. Succinate:CoA ligase (IDP-forming) (EC 6.2.1.4), encoded by XBJ1_1054 or XBJ1_1055. KEGG R00727.
- ADP + phosphate + succinyl-CoA(5-) ⇌ CoA + succinate(2-) + ATP in the intracellular. Succinate:CoA ligase (ADP-forming) (EC 6.2.1.4, 6.2.1.5), encoded by XBJ1_1054 or XBJ1_1055. KEGG R00405.
- H(+) + CoA + succinate(2-) + GTP ⇌ GDP(2-) + phosphate + succinyl-CoA(5-) in the intracellular. Succinate:CoA ligase (GDP-forming) (EC 6.2.1.4), encoded by XBJ1_1054 or XBJ1_1055. KEGG R00432.
- dihydrolipoylprotein + succinyl-CoA(5-) ⇌ CoA + [Dihydrolipoyllysine-residue succinyltransferase] S-succinyldihydrolipoyllysine in the intracellular. succinyl-CoA:enzyme N6-(dihydrolipoyl)lysine S-succinyltransferase (EC 2.3.1.61), encoded by XBJ1_1056 or XBJ1_1057 or XBJ1_3453. KEGG R02570.
- succinate(2-) + Ubiquinone ⇌ Ubiquinol + fumarate(2-) in the intracellular. Succinate:ubiquinone oxidoreductase (EC 1.3.5.1), encoded by XBJ1_0534 or XBJ1_0535 or XBJ1_0536 or XBJ1_0537 or XBJ1_1058 or XBJ1_1059 or XBJ1_1060 or XBJ1_1061. KEGG R02164.
- H2O + fumarate(2-) ⇌ (S)-malate in the intracellular. (S)-malate hydro-lyase (fumarate-forming) (EC 4.2.1.2), encoded by XBJ1_2316 or MetaCyc_GHLH_2302_MONOMER. KEGG R01082.
- H(+) + NADH(2-) + oxaloacetate ⇌ NAD(+) + (S)-malate in the intracellular. (S)-malate:NAD+ oxidoreductase (EC 1.1.1.299, 1.1.1.37, 1.1.1.38), encoded by XBJ1_0349 or MetaCyc_GHLH_347_MONOMER. KEGG R00342.
- H(+) + NADH(2-) + Enzyme N6-(lipoyl)lysine ⇌ dihydrolipoylprotein + NAD(+) in the intracellular. enzyme N6-(dihydrolipoyl)lysine:NAD+ oxidoreductase (EC 1.8.1.4), encoded by XBJ1_3453 or XBJ1_1056 or XBJ1_1057 or XBJ1_3454 or XBJ1_3455. KEGG R07618.
- H(+) + oxalatosuccinate(3-) + NADPH ⇌ NADP(+) + isocitrate(3-) in the intracellular. Isocitrate:NADP+ oxidoreductase (EC 1.1.1.42), encoded by XBJ1_2828. KEGG R01899.
- H2O + cis-aconitate(3-) ⇌ isocitrate(3-) in the intracellular. isocitrate hydro-lyase (cis-aconitate-forming) (EC 4.2.1.3), encoded by XBJ1_2292 or XBJ1_3452. KEGG R01900.

Genes: XBJ1_3455, XBJ1_3487, XBJ1_3488, XBJ1_4194, XBJ1_4195, XBJ1_3453, XBJ1_3454, MetaCyc_GHLH_3451_MONOMER, XBJ1_1056, XBJ1_1057, XBJ1_0071, XBJ1_4275, MetaCyc_GHLH_70_MONOMER, XBJ1_1054, XBJ1_1055, XBJ1_2828, MetaCyc_GHLH_2814_MONOMER, XBJ1_2316, MetaCyc_GHLH_2302_MONOMER, XBJ1_2292, XBJ1_3452, MetaCyc_GHLH_2278_MONOMER, MetaCyc_GHLH_3448_MONOMER, XBJ1_1062, MetaCyc_GHLH_1061_MONOMER, MetaCyc_GHLH_1337_MONOMER, XBJ1_0349, MetaCyc_GHLH_347_MONOMER, XBJ1_0821, XBJ1_0534, XBJ1_0535, XBJ1_0536, XBJ1_0537, XBJ1_1058, XBJ1_1059, XBJ1_1060, XBJ1_1061

Subsystem: Citrate cycle (TCA cycle)